A KEGG organism pathway
Organism: Cutibacterium avidum (Prokaryotes > Bacteria > Actinomycetota > Cutibacterium)
Projected from a reference pathway through KEGG orthologs, so not all of it need apply to this organism.

Reaction sequence 1
1. alpha-D-Glucose => alpha-D-Glucose 6-phosphate. ATP + alpha-D-Glucose <=> ADP + alpha-D-Glucose 6-phosphate (R01786, EC 2.7.1.2). Catalysed by glucokinase: PALO_07210. Alternatively: Polyphosphate + alpha-D-Glucose <=> Polyphosphate + alpha-D-Glucose 6-phosphate (R02189, EC 2.7.1.63). Catalysed by polyphosphate glucokinase: PALO_00485.
2. alpha-D-Glucose 6-phosphate <=> D-Fructose 6-phosphate (R13199, EC 5.3.1.9). Catalysed by glucose-6-phosphate isomerase: pgi (PALO_00430).
3. D-Fructose 6-phosphate => D-Fructose 1,6-bisphosphate. ATP + D-Fructose 6-phosphate <=> ADP + D-Fructose 1,6-bisphosphate (R00756, EC 2.7.1.11). Catalysed by 6-phosphofructokinase 1: PALO_10965; 6-phosphofructokinase 2: PALO_09915; ATP-dependent phosphofructokinase / diphosphate-dependent phosphofructokinase: PALO_10155.
4. D-Fructose 1,6-bisphosphate <=> Glycerone phosphate + D-Glyceraldehyde 3-phosphate (R01068, EC 4.1.2.13). Catalysed by fructose-bisphosphate aldolase, class I: PALO_00880; fructose-bisphosphate aldolase, class II: PALO_00945.
5. Glycerone phosphate <=> D-Glyceraldehyde 3-phosphate. D-Glyceraldehyde 3-phosphate <=> Glycerone phosphate (R01015, EC 5.3.1.1). Catalysed by triosephosphate isomerase (TIM): tpiA (PALO_06805).
6. D-Glyceraldehyde 3-phosphate <=> 3-Phospho-D-glyceroyl phosphate. D-Glyceraldehyde 3-phosphate + Orthophosphate + NAD+ <=> 3-Phospho-D-glyceroyl phosphate + NADH + H+ (R01061, EC 1.2.1.12). Catalysed by glyceraldehyde 3-phosphate dehydrogenase (phosphorylating): PALO_06815.
7. 3-Phospho-D-glyceroyl phosphate <=> 3-Phospho-D-glycerate. ATP + 3-Phospho-D-glycerate <=> ADP + 3-Phospho-D-glyceroyl phosphate (R01512, EC 2.7.2.3). Catalysed by phosphoglycerate kinase: PALO_06810.
8. 3-Phospho-D-glycerate <=> 2-Phospho-D-glycerate. 2-Phospho-D-glycerate <=> 3-Phospho-D-glycerate (R01518, EC 5.4.2.11). Catalysed by 2,3-bisphosphoglycerate-dependent phosphoglycerate mutase: PALO_06840, PALO_08745; 2,3-bisphosphoglycerate-dependent phosphoglycerate mutase: PALO_08555.
9. 2-Phospho-D-glycerate <=> Phosphoenolpyruvate. 2-Phospho-D-glycerate <=> Phosphoenolpyruvate + H2O (R00658, EC 4.2.1.11). Catalysed by enolase 1/2/3: eno (PALO_08070).
10. Phosphoenolpyruvate => Pyruvate. ATP + Pyruvate <=> ADP + Phosphoenolpyruvate (R00200, EC 2.7.1.40). Catalysed by pyruvate kinase: PALO_06975.

Reaction sequence 2
1. Acetyl-CoA + Oxaloacetate <=> Citrate. Citrate + CoA <=> Acetyl-CoA + H2O + Oxaloacetate (R00351, EC 2.3.3.1). Catalysed by citrate synthase: PALO_03980, PALO_10935.
2. Citrate => Isocitrate. Citrate <=> cis-Aconitate + H2O (R01325, EC 4.2.1.3). Catalysed by aconitate hydratase: PALO_05685. Then: Isocitrate <=> cis-Aconitate + H2O (R01900, EC 4.2.1.3). Catalysed by aconitate hydratase: PALO_05685. Alternatively: Citrate <=> Isocitrate (R01324, EC 4.2.1.3). Catalysed by aconitate hydratase: PALO_05685.
3. Isocitrate => 2-Oxoglutarate. Isocitrate + NADP+ <=> Oxalosuccinate + NADPH + H+ (R01899, EC 1.1.1.42). Catalysed by isocitrate dehydrogenase: PALO_02270. Then: Oxalosuccinate <=> 2-Oxoglutarate + CO2 (R00268, EC 1.1.1.42). Catalysed by isocitrate dehydrogenase: PALO_02270. Alternatively: Isocitrate + NADP+ <=> 2-Oxoglutarate + CO2 + NADPH + H+ (R00267, EC 1.1.1.42). Catalysed by isocitrate dehydrogenase: PALO_02270.
4. 2-Oxoglutarate + Enzyme N6-(lipoyl)lysine => [Dihydrolipoyllysine-residue succinyltransferase] S-succinyldihydrolipoyllysine. 2-Oxoglutarate + Thiamin diphosphate <=> 3-Carboxy-1-hydroxypropyl-ThPP + CO2 (R00621, EC 1.2.4.2). Catalysed by multifunctional 2-oxoglutarate metabolism enzyme: kgd (PALO_04650). Then: 3-Carboxy-1-hydroxypropyl-ThPP + Enzyme N6-(lipoyl)lysine <=> [Dihydrolipoyllysine-residue succinyltransferase] S-succinyldihydrolipoyllysine + Thiamin diphosphate (R03316, EC 1.2.4.2). Catalysed by multifunctional 2-oxoglutarate metabolism enzyme: kgd. Alternatively: 2-Oxoglutarate + Enzyme N6-(lipoyl)lysine <=> [Dihydrolipoyllysine-residue succinyltransferase] S-succinyldihydrolipoyllysine + CO2 (R01700, EC 1.2.4.2). Catalysed by multifunctional 2-oxoglutarate metabolism enzyme: kgd.
5. [Dihydrolipoyllysine-residue succinyltransferase] S-succinyldihydrolipoyllysine => Succinyl-CoA + Enzyme N6-(dihydrolipoyl)lysine. Succinyl-CoA + Enzyme N6-(dihydrolipoyl)lysine <=> CoA + [Dihydrolipoyllysine-residue succinyltransferase] S-succinyldihydrolipoyllysine (R02570, EC 2.3.1.61). Catalysed by multifunctional 2-oxoglutarate metabolism enzyme: kgd.
6. Enzyme N6-(dihydrolipoyl)lysine => Enzyme N6-(lipoyl)lysine. Enzyme N6-(dihydrolipoyl)lysine + NAD+ <=> Enzyme N6-(lipoyl)lysine + NADH + H+ (R07618, EC 1.8.1.4). Catalysed by dihydrolipoyl dehydrogenase: PALO_04850.
* Alternative to steps 4-5: 2-Oxoglutarate <=> Succinyl-CoA. 2 Reduced ferredoxin + Succinyl-CoA + CO2 + 2 H+ <=> 2 Oxidized ferredoxin + 2-Oxoglutarate + CoA (R01197, EC 1.2.7.11, 1.2.7.3). Catalysed by 2-oxoglutarate/2-oxoacid ferredoxin oxidoreductase subunit alpha: PALO_01470; 2-oxoglutarate/2-oxoacid ferredoxin oxidoreductase subunit beta: PALO_01465.
7. Succinyl-CoA <=> Succinate. ATP + Succinate + CoA <=> ADP + Orthophosphate + Succinyl-CoA (R00405, EC 6.2.1.5). Catalysed by succinyl-CoA synthetase alpha subunit: PALO_02190; succinyl-CoA synthetase beta subunit: sucC (PALO_02185). Alternatively: Succinyl-CoA + Acetate <=> Acetyl-CoA + Succinate (R10343, EC 2.8.3.18). Catalysed by succinyl-CoA:acetate CoA-transferase: PALO_00720.
8. Succinate <=> Fumarate. Quinone + Succinate <=> Hydroquinone + Fumarate (R02164, EC 1.3.5.1). Catalysed by succinate dehydrogenase flavoprotein subunit: sdhA (PALO_03915), sdhA (PALO_06315); succinate dehydrogenase iron-sulfur subunit: PALO_03920, PALO_06310; succinate dehydrogenase cytochrome b subunit: PALO_03910, PALO_06320.
9. Fumarate <=> (S)-Malate. (S)-Malate <=> Fumarate + H2O (R01082, EC 4.2.1.2). Catalysed by fumarate hydratase, class II: fumC (PALO_10845).
10. (S)-Malate <=> Oxaloacetate. (S)-Malate + NAD+ <=> Oxaloacetate + NADH + H+ (R00342, EC 1.1.1.37). Catalysed by malate dehydrogenase: PALO_02260.

Reaction sequence 3
1. beta-D-Glucose 6-phosphate => D-Glucono-1,5-lactone 6-phosphate. beta-D-Glucose 6-phosphate + NADP+ <=> D-Glucono-1,5-lactone 6-phosphate + NADPH + H+ (R02736, EC 1.1.1.363, 1.1.1.49). Catalysed by glucose-6-phosphate 1-dehydrogenase: PALO_03170. Alternatively: beta-D-Glucose 6-phosphate + NAD+ <=> D-Glucono-1,5-lactone 6-phosphate + NADH + H+ (R10907, EC 1.1.1.363). Catalysed by glucose-6-phosphate 1-dehydrogenase: PALO_03170.
2. D-Glucono-1,5-lactone 6-phosphate => 6-Phospho-D-gluconate. D-Glucono-1,5-lactone 6-phosphate + H2O <=> 6-Phospho-D-gluconate (R02035, EC 3.1.1.31). Catalysed by 6-phosphogluconolactonase: PALO_03160; 6-phosphogluconolactonase: PALO_03365.
3. 6-Phospho-D-gluconate => D-Ribulose 5-phosphate. 6-Phospho-D-gluconate + NADP+ <=> D-Ribulose 5-phosphate + CO2 + NADPH + H+ (R01528, EC 1.1.1.44). Catalysed by 6-phosphogluconate dehydrogenase: PALO_03025. Alternatively: 6-Phospho-D-gluconate + NAD+ <=> D-Ribulose 5-phosphate + CO2 + NADH + H+ (R10221, EC 1.1.1.343). Catalysed by 6-phosphogluconate dehydrogenase: PALO_03025.

Reaction sequence 4
1. Glycine + Lipoylprotein <=> [Protein]-S8-aminomethyldihydrolipoyllysine + CO2 (R03425, EC 1.4.4.2). Catalysed by glycine cleavage system P protein (glycine dehydrogenase): PALO_07110.
2. [Protein]-S8-aminomethyldihydrolipoyllysine + Tetrahydrofolate <=> Dihydrolipoylprotein + 5,10-Methylenetetrahydrofolate + Ammonia (R04125, EC 2.1.2.10). Catalysed by glycine cleavage system T protein (aminomethyltransferase): gcvT (PALO_07100).
3. Dihydrolipoylprotein => Lipoylprotein. Dihydrolipoylprotein + NAD+ <=> Lipoylprotein + NADH + H+ (R03815, EC 1.8.1.4). Catalysed by dihydrolipoyl dehydrogenase: PALO_04850.
4. From the substrate of step 2: Glycine + Tetrahydrofolate => Ammonia + 5,10-Methylenetetrahydrofolate. Glycine + Tetrahydrofolate + NAD+ <=> 5,10-Methylenetetrahydrofolate + Ammonia + CO2 + NADH + H+ (R01221, EC 1.4.1.27). Catalysed by glycine cleavage system P protein (glycine dehydrogenase): PALO_07110; dihydrolipoyl dehydrogenase: PALO_04850; glycine cleavage system T protein (aminomethyltransferase): gcvT; glycine cleavage system H protein: PALO_05580, PALO_07105.

Reaction sequence 5
1. 3-Phospho-D-glycerate => 3-Phosphonooxypyruvate. 3-Phospho-D-glycerate + NAD+ <=> 3-Phosphonooxypyruvate + NADH + H+ (R01513, EC 1.1.1.95). Catalysed by D-3-phosphoglycerate dehydrogenase / 2-oxoglutarate reductase: PALO_04585.
2. 3-Phosphonooxypyruvate => O-Phospho-L-serine. O-Phospho-L-serine + 2-Oxoglutarate <=> 3-Phosphonooxypyruvate + L-Glutamate (R04173, EC 2.6.1.52). Catalysed by phosphoserine aminotransferase: PALO_08340.
3. O-Phospho-L-serine => L-Serine. O-Phospho-L-serine + H2O <=> L-Serine + Orthophosphate (R00582, EC 3.1.3.3). Catalysed by phosphoserine phosphatase: PALO_00730.

Reaction sequence 6
1. Pyruvate + Thiamin diphosphate => 2-(alpha-Hydroxyethyl)thiamine diphosphate. Pyruvate + Thiamin diphosphate <=> 2-(alpha-Hydroxyethyl)thiamine diphosphate + CO2 (R00014, EC 1.2.4.1). Catalysed by pyruvate dehydrogenase E1 component: aceE (PALO_06100).
2. 2-(alpha-Hydroxyethyl)thiamine diphosphate + Enzyme N6-(lipoyl)lysine <=> [Dihydrolipoyllysine-residue acetyltransferase] S-acetyldihydrolipoyllysine + Thiamin diphosphate (R03270, EC 1.2.4.1). Catalysed by pyruvate dehydrogenase E1 component: aceE.
3. [Dihydrolipoyllysine-residue acetyltransferase] S-acetyldihydrolipoyllysine => Acetyl-CoA + Enzyme N6-(dihydrolipoyl)lysine. Acetyl-CoA + Enzyme N6-(dihydrolipoyl)lysine <=> CoA + [Dihydrolipoyllysine-residue acetyltransferase] S-acetyldihydrolipoyllysine (R02569, EC 2.3.1.12). Catalysed by pyruvate dehydrogenase E2 component (dihydrolipoyllysine-residue acetyltransferase): PALO_07345.
* Alternative to steps 1-3: Pyruvate => Acetyl-CoA. Pyruvate + CoA + NAD+ <=> Acetyl-CoA + CO2 + NADH + H+ (R00209, EC 1.2.1.104). Catalysed by pyruvate dehydrogenase E1 component: aceE; dihydrolipoyl dehydrogenase: PALO_04850; pyruvate dehydrogenase E2 component (dihydrolipoyllysine-residue acetyltransferase): PALO_07345. Alternatively: 2 Reduced ferredoxin + Acetyl-CoA + CO2 + 2 H+ <=> 2 Oxidized ferredoxin + Pyruvate + CoA (R01196, EC 1.2.7.1, 1.2.7.11). Catalysed by 2-oxoglutarate/2-oxoacid ferredoxin oxidoreductase subunit alpha: PALO_01470; 2-oxoglutarate/2-oxoacid ferredoxin oxidoreductase subunit beta: PALO_01465; pyruvate-ferredoxin/flavodoxin oxidoreductase: PALO_09835. Alternatively: Pyruvate + CoA + Oxidized flavodoxin <=> Acetyl-CoA + CO2 + Reduced flavodoxin (R10866, EC 1.2.8.1). Catalysed by pyruvate-ferredoxin/flavodoxin oxidoreductase: PALO_09835.
4. Enzyme N6-(dihydrolipoyl)lysine => Enzyme N6-(lipoyl)lysine. Reaction R07618 (PALO_04850), as in step 6 of reaction sequence 2.

Reaction sequence 7
1. L-Serine => O-Acetyl-L-serine. L-Serine + Acetyl-CoA <=> O-Acetyl-L-serine + CoA (R00586, EC 2.3.1.30). Catalysed by serine O-acetyltransferase: PALO_02135.
2. O-Acetyl-L-serine + Hydrogen sulfide => L-Cysteine. O-Acetyl-L-serine + Hydrogen sulfide <=> L-Cysteine + Acetate (R00897, EC 2.5.1.47). Catalysed by cysteine synthase: PALO_06230.

Reaction sequence 8 (genes listed for only part of it)
1. beta-D-Glucose 6-phosphate => D-Glucono-1,5-lactone 6-phosphate. Reaction R02736 (PALO_03170), as in step 1 of reaction sequence 3. Alternatively: Reaction R10907 (PALO_03170), as in step 1 of reaction sequence 3.
2. D-Glucono-1,5-lactone 6-phosphate => 6-Phospho-D-gluconate. Reaction R02035 (PALO_03160, PALO_03365), as in step 2 of reaction sequence 3.
3. 6-Phospho-D-gluconate => D-Ribulose 5-phosphate. Reaction R01528 (PALO_03025), as in step 3 of reaction sequence 3. Alternatively: Reaction R10221 (PALO_03025), as in step 3 of reaction sequence 3.
4. D-Ribulose 5-phosphate <=> D-Xylulose 5-phosphate (R01529, EC 5.1.3.1). Catalysed by ribulose-phosphate 3-epimerase: PALO_04970.
5. From the product of step 3: D-Ribulose 5-phosphate <=> D-Ribose 5-phosphate. D-Ribose 5-phosphate <=> D-Ribulose 5-phosphate (R01056, EC 5.3.1.6). Catalysed by ribose 5-phosphate isomerase B: PALO_03065, PALO_10675.
6. D-Ribose 5-phosphate + D-Xylulose 5-phosphate <=> Sedoheptulose 7-phosphate + D-Glyceraldehyde 3-phosphate. Sedoheptulose 7-phosphate + D-Glyceraldehyde 3-phosphate <=> D-Ribose 5-phosphate + D-Xylulose 5-phosphate (R01641, EC 2.2.1.1). Catalysed by transketolase: PALO_10705.
7. Sedoheptulose 7-phosphate + D-Glyceraldehyde 3-phosphate <=> D-Erythrose 4-phosphate + D-Fructose 6-phosphate. Reaction R08575. No gene is listed for this step.
8. D-Erythrose 4-phosphate + D-Xylulose 5-phosphate <=> D-Fructose 6-phosphate + D-Glyceraldehyde 3-phosphate. D-Fructose 6-phosphate + D-Glyceraldehyde 3-phosphate <=> D-Erythrose 4-phosphate + D-Xylulose 5-phosphate (R01067, EC 2.2.1.1). Catalysed by transketolase: PALO_10705.
9. D-Fructose 6-phosphate <=> alpha-D-Glucose 6-phosphate. Reaction R13199 (pgi), as in step 2 of reaction sequence 1.
10. alpha-D-Glucose 6-phosphate <=> beta-D-Glucose 6-phosphate (R02739, EC 5.3.1.9). Catalysed by glucose-6-phosphate isomerase: pgi.

Reaction sequence 9 (genes listed for only part of it)
1. D-Gluconic acid => 2-Dehydro-3-deoxy-D-gluconate. Reaction R01538. No gene is listed for this step.
2. 2-Dehydro-3-deoxy-D-gluconate => 2-Dehydro-3-deoxy-6-phospho-D-gluconate. ATP + 2-Dehydro-3-deoxy-D-gluconate <=> ADP + 2-Dehydro-3-deoxy-6-phospho-D-gluconate (R01541, EC 2.7.1.45). Catalysed by 2-dehydro-3-deoxygluconokinase: PALO_06645, PALO_08715.
3. 2-Dehydro-3-deoxy-6-phospho-D-gluconate <=> D-Glyceraldehyde 3-phosphate + Pyruvate (R05605, EC 4.1.2.14). Catalysed by 2-dehydro-3-deoxyphosphogluconate aldolase / (4S)-4-hydroxy-2-oxoglutarate aldolase: PALO_00420, PALO_08710.
4. D-Glyceraldehyde 3-phosphate <=> 3-Phospho-D-glyceroyl phosphate. Reaction R01061 (PALO_06815), as in step 6 of reaction sequence 1.
5. 3-Phospho-D-glyceroyl phosphate <=> 3-Phospho-D-glycerate. Reaction R01512 (PALO_06810), as in step 7 of reaction sequence 1.

Reaction sequence 10
1. Propanoyl-CoA => (S)-Methylmalonyl-CoA. ATP + Propanoyl-CoA + HCO3- <=> ADP + Orthophosphate + (S)-Methylmalonyl-CoA (R01859, EC 6.4.1.3). Catalysed by acetyl-CoA/propionyl-CoA/long-chain acyl-CoA carboxylase, biotin carboxylase, biotin carboxyl carrier protein: PALO_02370; propionyl-CoA/long-chain acyl-CoA carboxylase carboxyl transferase subunit: PALO_02415.
2. (S)-Methylmalonyl-CoA => (R)-Methylmalonyl-CoA. (R)-Methylmalonyl-CoA <=> (S)-Methylmalonyl-CoA (R02765, EC 5.1.99.1). Catalysed by methylmalonyl-CoA/ethylmalonyl-CoA epimerase: PALO_05425.
3. (R)-Methylmalonyl-CoA <=> Succinyl-CoA (R00833, EC 5.4.99.2). Catalysed by methylmalonyl-CoA mutase: PALO_07735, PALO_07740.

Further reactions
* Acetyl-CoA => Malonyl-CoA. ATP + Acetyl-CoA + HCO3- <=> ADP + Orthophosphate + Malonyl-CoA (R00742, EC 6.4.1.2). Catalysed by acetyl-CoA/propionyl-CoA/long-chain acyl-CoA carboxylase, biotin carboxylase, biotin carboxyl carrier protein: PALO_02370.
* 3-Methylfumaryl-CoA => (3S)-Citramalyl-CoA. 3-Methylfumaryl-CoA + H2O <=> (3S)-Citramalyl-CoA (R09282, EC 4.2.1.153). Catalysed by 3-methylfumaryl-CoA hydratase: PALO_11370.
* (2S)-Ethylmalonyl-CoA <=> (2R)-Ethylmalonyl-CoA (R09979, EC 5.1.99.1). Catalysed by methylmalonyl-CoA/ethylmalonyl-CoA epimerase: PALO_05425.
* D-Erythrose 4-phosphate + Glycerone phosphate => Sedoheptulose 1,7-bisphosphate. Sedoheptulose 1,7-bisphosphate <=> Glycerone phosphate + D-Erythrose 4-phosphate (R01829, EC 4.1.2.13). Catalysed by fructose-bisphosphate aldolase, class I: PALO_00880; fructose-bisphosphate aldolase, class II: PALO_00945.
* Pyruvate => Phosphoenolpyruvate. ATP + Pyruvate + Orthophosphate <=> AMP + Phosphoenolpyruvate + Diphosphate (R00206, EC 2.7.9.1). Catalysed by pyruvate, orthophosphate dikinase: PALO_00745.
* Hydrogen peroxide => Oxygen. 2 Hydrogen peroxide <=> Oxygen + 2 H2O (R00009, EC 1.11.1.6). Catalysed by catalase: PALO_10120.
* Glycine => L-Serine. 5,10-Methylenetetrahydrofolate + Glycine + H2O <=> Tetrahydrofolate + L-Serine (R00945, EC 2.1.2.1). Catalysed by glycine hydroxymethyltransferase: PALO_08720.
* (S)-Malate <=> Pyruvate. (S)-Malate + NAD+ <=> Pyruvate + CO2 + NADH + H+ (R00214, EC 1.1.1.38). Catalysed by malate dehydrogenase (oxaloacetate-decarboxylating): PALO_06615, PALO_09000.
* Acetate => Acetyl-CoA. ATP + Acetate + CoA <=> AMP + Diphosphate + Acetyl-CoA (R00235, EC 6.2.1.1). Catalysed by acetyl-CoA synthetase: PALO_06515.
* Formate + Tetrahydrofolate => 10-Formyltetrahydrofolate. Tetrahydrofolate + Formate + ATP <=> ADP + Orthophosphate + 10-Formyltetrahydrofolate (R00943, EC 6.3.4.3). Catalysed by formate--tetrahydrofolate ligase: PALO_10350.
* 10-Formyltetrahydrofolate => 5,10-Methenyltetrahydrofolate. 5,10-Methenyltetrahydrofolate + H2O <=> 10-Formyltetrahydrofolate + H+ (R01655, EC 3.5.4.9). Catalysed by methylenetetrahydrofolate dehydrogenase (NADP+) / methenyltetrahydrofolate cyclohydrolase: PALO_02245.
* 5,10-Methenyltetrahydrofolate => 5,10-Methylenetetrahydrofolate. 5,10-Methylenetetrahydrofolate + NADP+ <=> 5,10-Methenyltetrahydrofolate + NADPH (R01220, EC 1.5.1.5). Catalysed by methylenetetrahydrofolate dehydrogenase (NADP+) / methenyltetrahydrofolate cyclohydrolase: PALO_02245.
* 5,10-Methylenetetrahydrofolate => 5-Methyltetrahydrofolate. 5-Methyltetrahydrofolate + NAD+ <=> 5,10-Methylenetetrahydrofolate + NADH + H+ (R07168, EC 1.5.1.54). Catalysed by methylenetetrahydrofolate reductase (NADH): PALO_07155.
* D-Ribose 5-phosphate <=> 5-Phospho-alpha-D-ribose 1-diphosphate. ATP + D-Ribose 5-phosphate <=> AMP + 5-Phospho-alpha-D-ribose 1-diphosphate (R01049, EC 2.7.6.1). Catalysed by ribose-phosphate pyrophosphokinase: PALO_08125.
* (Z)-But-2-ene-1,2,3-tricarboxylate <=> (2S,3R)-3-Hydroxybutane-1,2,3-tricarboxylate. (2S,3R)-3-Hydroxybutane-1,2,3-tricarboxylate <=> (Z)-But-2-ene-1,2,3-tricarboxylate + H2O (R04425, EC 4.2.1.99). Catalysed by aconitate hydratase A / 2-methylisocitrate dehydratase: PALO_05685.
* 2-Oxoglutarate => Succinyl-CoA. 2-Oxoglutarate + CoA + NAD+ <=> Succinyl-CoA + CO2 + NADH + H+ (R08549, EC 1.2.1.105). Catalysed by dihydrolipoyl dehydrogenase: PALO_04850; multifunctional 2-oxoglutarate metabolism enzyme: kgd.
* alpha-D-Glucose 6-phosphate <=> beta-D-Fructose 6-phosphate (R02740, EC 5.3.1.9). Catalysed by glucose-6-phosphate isomerase: pgi.
* L-Serine => Ammonia + Pyruvate. L-Serine <=> Pyruvate + Ammonia (R00220, EC 4.3.1.17, 4.3.1.19). Catalysed by L-serine dehydratase: PALO_08635; threonine dehydratase: PALO_08915.
* Ammonia => Carbamoyl phosphate. ATP + Ammonia + HCO3- <=> ADP + Carbamoyl phosphate + H2O (R00150, EC 2.7.2.2). Catalysed by carbamate kinase: PALO_00460, PALO_07820.
* D-Gluconic acid => 6-Phospho-D-gluconate. ATP + D-Gluconic acid <=> ADP + 6-Phospho-D-gluconate (R01737, EC 2.7.1.12). Catalysed by gluconokinase: PALO_07125.

This pathway is Carbon metabolism - Cutibacterium avidum.
KEGG pathway pra01200
Class: Pathway map

Modules complete in this genome
* Serine biosynthesis, glycerate-3P => serine (M00020)
* Cysteine biosynthesis, serine => cysteine (M00021)
* Citrate cycle, first carbon oxidation, oxaloacetate => 2-oxoglutarate (M00010)
* Citrate cycle, second carbon oxidation, 2-oxoglutarate => oxaloacetate (M00011)
* Glycolysis, core module involving three-carbon compounds (M00002)
* PRPP biosynthesis, ribose-5P => PRPP (M00005)
* Pentose phosphate pathway, oxidative phase, glucose-6P => ribulose-5P (M00006)
* Glycolysis (Embden-Meyerhof pathway), glucose => pyruvate (M00001)
* Citrate cycle (TCA cycle, Krebs cycle) (M00009)
* Glycine cleavage system (M00621)
* Pyruvate oxidation, pyruvate => acetyl-CoA (M00307)
